# Metabolic pathways - Bacillus sp. OxB-1 (part 7 of 7)
KEGG pathway baco01100
Organism: Bacillus sp. OxB-1 (Prokaryotes > Bacteria > Bacilli > Bacillus)
The steps and any description are KEGG's general ones. This genome's genes are matched to them by orthology.

Further reactions
- 3,4-Dihydroxymandelaldehyde <=> 3,4-Dihydroxyphenylethyleneglycol. 3,4-Dihydroxyphenylethyleneglycol + NAD+ <=> 3,4-Dihydroxymandelaldehyde + NADH + H+ (R04880, EC 1.1.1.1). Catalysed by S-(hydroxymethyl)glutathione dehydrogenase / alcohol dehydrogenase: OXB_0569; alcohol dehydrogenase, propanol-preferring: OXB_2387.
- Creatinine <=> Creatine. Creatinine + H2O <=> Creatine (R01884, EC 3.5.2.10). Catalysed by creatinine amidohydrolase: OXB_0425, OXB_1573.
- N-Methylhydantoin <=> N-Carbamoylsarcosine. ATP + N-Methylhydantoin + 2 H2O <=> ADP + Orthophosphate + N-Carbamoylsarcosine (R03187, EC 3.5.2.14). Catalysed by N-methylhydantoinase B: OXB_0410.
- L-Glutamate 5-semialdehyde <=> L-Glutamate. L-Glutamate 5-semialdehyde + NAD+ + H2O <=> L-Glutamate + NADH + H+ (R00245, EC 1.2.1.88). Catalysed by 1-pyrroline-5-carboxylate dehydrogenase: OXB_0024.
- 3'-Phosphoadenylyl sulfate <=> Adenylyl sulfate. 3'-Phosphoadenylyl sulfate + H2O <=> Adenylyl sulfate + Orthophosphate (R00508, EC 3.1.3.7). Catalysed by bifunctional oligoribonuclease and PAP phosphatase NrnA: OXB_3277.
- sn-Glycerol 3-phosphate <=> Glycerone phosphate. sn-Glycerol 3-phosphate + NAD+ <=> Glycerone phosphate + NADH + H+ (R00842, EC 1.1.1.94). Catalysed by glycerol-3-phosphate dehydrogenase (NAD(P)+): OXB_2332.
- sn-Glycerol 3-phosphate <=> Glycerone phosphate. sn-Glycerol 3-phosphate + NADP+ <=> Glycerone phosphate + NADPH + H+ (R00844, EC 1.1.1.94). Catalysed by glycerol-3-phosphate dehydrogenase (NAD(P)+): OXB_2332.
- sn-Glycerol 3-phosphate <=> Glycerol. ATP + Glycerol <=> ADP + sn-Glycerol 3-phosphate (R00847, EC 2.7.1.30). Catalysed by glycerol kinase: OXB_2256.
- sn-Glycerol 3-phosphate <=> Glycerone phosphate. sn-Glycerol 3-phosphate + FAD <=> Glycerone phosphate + FADH2 (R00848, EC 1.1.5.3). Catalysed by glycerol-3-phosphate dehydrogenase: OXB_2126.
- sn-Glycerol 3-phosphate <=> 1-Acyl-sn-glycerol 3-phosphate. Acyl phosphate + sn-Glycerol 3-phosphate <=> 1-Acyl-sn-glycerol 3-phosphate + Orthophosphate (R12241, EC 2.3.1.275). Catalysed by acyl phosphate:glycerol-3-phosphate acyltransferase: OXB_1182, OXB_2599.
- 1,2-Diacyl-sn-glycerol <=> Phosphatidate. ATP + 1,2-Diacyl-sn-glycerol <=> ADP + Phosphatidate (R02240, EC 2.7.1.107). Catalysed by diacylglycerol kinase (ATP): OXB_0323.
- Diglucosyldiacylglycerol <=> Glycerophosphoglycoglycerolipid. Phosphatidylglycerol + Diglucosyldiacylglycerol <=> 1,2-Diacyl-sn-glycerol + Glycerophosphoglycoglycerolipid (R05081, EC 2.7.8.20). Catalysed by lipoteichoic acid synthase: OXB_2898.
- alpha-Kojibiosyldiacylglycerol <=> Glycerophosphoglycoglycerolipid. Phosphatidylglycerol + alpha-Kojibiosyldiacylglycerol <=> 1,2-Diacyl-sn-glycerol + Glycerophosphoglycoglycerolipid (R10849, EC 2.7.8.20). Catalysed by lipoteichoic acid synthase: OXB_2898.
- Ethanolamine <=> Acetaldehyde. Ethanolamine <=> Acetaldehyde + Ammonia (R00749, EC 4.3.1.7). Catalysed by ethanolamine ammonia-lyase large subunit: OXB_0419, OXB_1300; ethanolamine ammonia-lyase small subunit: OXB_0418, OXB_1301; ethanolamine utilization protein EutA: OXB_1299.
- CDP-diacylglycerol <=> Phosphatidylglycerophosphate. CDP-diacylglycerol + sn-Glycerol 3-phosphate <=> CMP + Phosphatidylglycerophosphate (R01801, EC 2.7.8.5). Catalysed by CDP-diacylglycerol---glycerol-3-phosphate 3-phosphatidyltransferase: OXB_2115.
- Phosphatidylglycerophosphate <=> Phosphatidylglycerol. Phosphatidylglycerophosphate + H2O <=> Phosphatidylglycerol + Orthophosphate (R02029, EC 3.1.3.27). Catalysed by phosphatidylglycerophosphatase: OXB_3047.
- Cardiolipin <=> Phosphatidylglycerol. 2 Phosphatidylglycerol <=> Cardiolipin + Glycerol (R07390, EC 2.7.8.-). Catalysed by cardiolipin synthase A/B: OXB_0489.
- D-Ornithine <=> 5-Amino-2-oxopentanoic acid. D-Ornithine + 2-Oxo acid <=> 5-Amino-2-oxopentanoic acid + D-Amino acid (R02459, EC 2.6.1.21). Catalysed by D-alanine transaminase: OXB_3331.
- Cys-Gly <=> Glycine + L-Cysteine. Cys-Gly + H2O <=> L-Cysteine + Glycine (R00899, EC 3.4.11.1). Catalysed by leucyl aminopeptidase: OXB_0045, OXB_3564.
- R-S-Cysteinylglycine <=> S-Substituted L-cysteine. R-S-Cysteinylglycine + H2O <=> S-Substituted L-cysteine + Glycine (R04951, EC 3.4.11.1). Catalysed by leucyl aminopeptidase: OXB_0045, OXB_3564.
- Glutathione disulfide <=> Glutathione. Hydrogen peroxide + 2 Glutathione <=> Glutathione disulfide + 2 H2O (R00274, EC 1.11.1.9). Catalysed by glutathione peroxidase: OXB_1208.
- Peptide <=> L-Proline. Peptide + H2O <=> L-Proline + Peptide (R00135, EC 3.4.11.5). Catalysed by proline iminopeptidase: OXB_1515.
- (R)-Malate <=> Pyruvate. (R)-Malate + NAD+ <=> Pyruvate + CO2 + NADH + H+ (R00215, EC 1.1.1.83). Catalysed by tartrate dehydrogenase/decarboxylase / D-malate dehydrogenase: OXB_0593.
- ITP <=> IDP. ITP + H2O <=> IDP + Orthophosphate (R00719, EC 3.6.1.73). Catalysed by inosine/xanthosine triphosphatase: OXB_3324.
- ITP <=> IMP. ITP + H2O <=> IMP + Diphosphate (R00720, EC 3.6.1.66). Catalysed by XTP/dITP diphosphohydrolase: OXB_3191.
- ITP <=> IDP. ATP + IDP <=> ADP + ITP (R00722, EC 2.7.4.6). Catalysed by nucleoside-diphosphate kinase: OXB_2342.
- Ethanol <=> Acetaldehyde. Ethanol + NAD+ <=> Acetaldehyde + NADH + H+ (R00754, EC 1.1.1.1). Catalysed by S-(hydroxymethyl)glutathione dehydrogenase / alcohol dehydrogenase: OXB_0569; alcohol dehydrogenase, propanol-preferring: OXB_2387.
- D-Sorbitol <=> D-Fructose. D-Sorbitol + NAD+ <=> D-Fructose + NADH + H+ (R00875, EC 1.1.1.14). Catalysed by L-iditol 2-dehydrogenase: OXB_2778, OXB_2784.
- ADP-ribose <=> D-Ribose 5-phosphate. ADP-ribose + H2O <=> AMP + D-Ribose 5-phosphate (R01054, EC 3.6.1.13, 3.6.1.-). Catalysed by ADP-ribose diphosphatase: OXB_2285.
- Butanal <=> Butanoyl-CoA. Butanal + CoA + NAD+ <=> Butanoyl-CoA + NADH + H+ (R01172, EC 1.2.1.10). Catalysed by acetaldehyde dehydrogenase (acetylating): OXB_1303.
- O-Acetyl-L-homoserine <=> L-Homocysteine. O-Acetyl-L-homoserine + Hydrogen sulfide <=> L-Homocysteine + Acetate (R01287, EC 2.5.1.49). Catalysed by O-acetylhomoserine (thiol)-lyase: OXB_1183.
- Acyl-[acyl-carrier protein] <=> trans-2,3-Dehydroacyl-[acyl-carrier protein]. Acyl-[acyl-carrier protein] + NADP+ <=> trans-2,3-Dehydroacyl-[acyl-carrier protein] + NADPH + H+ (R01404, EC 1.3.1.10). Catalysed by enoyl-[acyl-carrier protein] reductase I: OXB_3559.
- Cob(I)alamin <=> Cobamide coenzyme. ATP + Cob(I)alamin <=> Triphosphate + Cobamide coenzyme (R01492, EC 2.5.1.17). Catalysed by cob(I)alamin adenosyltransferase: OXB_1398; cob(I)alamin adenosyltransferase: OXB_1577.
- Deoxycytidine <=> dCMP. ATP + Deoxycytidine <=> ADP + dCMP (R01666, EC 2.7.1.74). Catalysed by deoxyadenosine/deoxycytidine kinase: OXB_0988.
- Butanoic acid <=> Butanoyl-CoA. Butanoyl-CoA + Acetate <=> Butanoic acid + Acetyl-CoA (R01179, EC 2.8.3.8). Catalysed by acetate CoA-transferase: OXB_2770.
- (R)-S-Lactoylglutathione <=> (R)-Lactate. (R)-S-Lactoylglutathione + H2O <=> Glutathione + (R)-Lactate (R01736, EC 3.1.2.6). Catalysed by hydroxyacylglutathione hydrolase: OXB_2895.
- 2-Keto-D-gluconic acid <=> D-Gluconic acid. D-Gluconic acid + NADP+ <=> 2-Keto-D-gluconic acid + NADPH + H+ (R01739, EC 1.1.1.215). Catalysed by glyoxylate/hydroxypyruvate/2-ketogluconate reductase: OXB_2645.
- 2-Keto-D-gluconic acid <=> D-Gluconic acid. D-Gluconic acid + FAD <=> 2-Keto-D-gluconic acid + FADH2 (R01741, EC 1.1.99.3). Catalysed by gluconate 2-dehydrogenase alpha chain: OXB_1105; gluconate 2-dehydrogenase gamma chain: OXB_1104.
- O-Acetyl-L-homoserine <=> L-Homoserine. Acetyl-CoA + L-Homoserine <=> CoA + O-Acetyl-L-homoserine (R01776, EC 2.3.1.31). Catalysed by homoserine O-succinyltransferase/O-acetyltransferase: OXB_3469.
- O-Acetyl-L-homoserine <=> L-Homocysteine. O-Acetyl-L-homoserine + Thiosulfate + Thioredoxin + H+ <=> L-Homocysteine + Sulfite + Thioredoxin disulfide + Acetate (R02026). Catalysed by cystathionine gamma-synthase: OXB_0366; O-acetylhomoserine (thiol)-lyase: OXB_1183.
- Imidazole-4-acetaldehyde <=> Imidazole-4-acetate. Imidazole-4-acetaldehyde + NAD+ + H2O <=> Imidazole-4-acetate + NADH + H+ (R04065, EC 1.2.1.3). Catalysed by aldehyde dehydrogenase (NAD+): OXB_0397, OXB_0451, OXB_0591, OXB_1200, OXB_1856, OXB_3173, OXB_3335, OXB_3499.
- (S)-Lactaldehyde <=> Methylglyoxal. (S)-Lactaldehyde + NADP+ <=> Methylglyoxal + NADPH + H+ (R02260, EC 1.1.1.283). Catalysed by methylglyoxal/glyoxal reductase: OXB_0365.
- Nicotinamide-beta-riboside <=> Nicotinamide. Nicotinamide-beta-riboside + Orthophosphate <=> Nicotinamide + alpha-D-Ribose 1-phosphate (R02294, EC 2.4.2.1). Catalysed by purine-nucleoside phosphorylase: OXB_2531.
- Nicotinamide D-ribonucleotide <=> NAD+. ATP + Nicotinamide D-ribonucleotide <=> Diphosphate + NAD+ (R00137, EC 2.7.7.18). Catalysed by nicotinate-nucleotide adenylyltransferase: OXB_3043.
- Deoxycytidine <=> Deoxyuridine. Deoxycytidine + H2O <=> Deoxyuridine + Ammonia (R02485, EC 3.5.4.5). Catalysed by cytidine deaminase: OXB_2938.
- Deoxyuridine <=> dUMP. ATP + Deoxyuridine <=> ADP + dUMP (R02099, EC 2.7.1.21). Catalysed by thymidine kinase: OXB_1421.
- Deoxyuridine <=> Uracil. Deoxyuridine + Orthophosphate <=> Uracil + 2-Deoxy-D-ribose 1-phosphate (R02484, EC 2.4.2.2, 2.4.2.1). Catalysed by pyrimidine-nucleoside phosphorylase: OXB_2290; purine-nucleoside phosphorylase: OXB_2531.
- 2-Deoxy-D-ribose 1-phosphate <=> 2-Deoxy-D-ribose 5-phosphate (R02749, EC 5.4.2.7). Catalysed by phosphopentomutase: OXB_2289.
- 2-Deoxy-D-ribose 5-phosphate <=> D-Glyceraldehyde 3-phosphate. 2-Deoxy-D-ribose 5-phosphate <=> D-Glyceraldehyde 3-phosphate + Acetaldehyde (R01066, EC 4.1.2.4). Catalysed by deoxyribose-phosphate aldolase: OXB_2949.
- 3-Oxoacyl-[acyl-carrier protein] <=> (3R)-3-Hydroxyacyl-[acyl-carrier protein]. (3R)-3-Hydroxyacyl-[acyl-carrier protein] + NADP+ <=> 3-Oxoacyl-[acyl-carrier protein] + NADPH + H+ (R02767, EC 1.1.1.100). Catalysed by 3-oxoacyl-[acyl-carrier protein] reductase: OXB_0592, OXB_0781, OXB_1758, OXB_2012, OXB_2112, OXB_2602, OXB_3558.
- (3R)-3-Hydroxyacyl-[acyl-carrier protein] <=> trans-2,3-Dehydroacyl-[acyl-carrier protein]. (3R)-3-Hydroxyacyl-[acyl-carrier protein] <=> trans-2,3-Dehydroacyl-[acyl-carrier protein] + H2O (R10208, EC 4.2.1.59). Catalysed by 3-hydroxyacyl-[acyl-carrier-protein] dehydratase: OXB_1455.
- UDP-N-acetylmuramoyl-L-alanine <=> UDP-N-acetylmuramoyl-L-alanyl-D-glutamate. ATP + UDP-N-acetylmuramoyl-L-alanine + D-Glutamate <=> ADP + Orthophosphate + UDP-N-acetylmuramoyl-L-alanyl-D-glutamate (R02783, EC 6.3.2.9). Catalysed by UDP-N-acetylmuramoylalanine--D-glutamate ligase: OXB_1957.
- UDP-N-acetylmuramoyl-L-alanyl-D-glutamate <=> UDP-N-acetylmuramoyl-L-alanyl-gamma-D-glutamyl-L-lysine. ATP + UDP-N-acetylmuramoyl-L-alanyl-D-glutamate + L-Lysine <=> ADP + Orthophosphate + UDP-N-acetylmuramoyl-L-alanyl-gamma-D-glutamyl-L-lysine (R02786, EC 6.3.2.7). Catalysed by UDP-N-acetylmuramoyl-L-alanyl-D-glutamate-L-lysine ligase: OXB_1857.
- UDP-N-acetylmuramoyl-L-alanyl-gamma-D-glutamyl-L-lysine <=> UDPMurNAc(oyl-L-Ala-D-gamma-Glu-L-Lys-D-Ala-D-Ala). ATP + UDP-N-acetylmuramoyl-L-alanyl-gamma-D-glutamyl-L-lysine + D-Alanyl-D-alanine <=> ADP + Orthophosphate + UDPMurNAc(oyl-L-Ala-D-gamma-Glu-L-Lys-D-Ala-D-Ala) (R04573, EC 6.3.2.10). Catalysed by UDP-N-acetylmuramoyl-tripeptide--D-alanyl-D-alanine ligase: OXB_0482.
- UDPMurNAc(oyl-L-Ala-D-gamma-Glu-L-Lys-D-Ala-D-Ala) <=> MurAc(oyl-L-Ala-D-gamma-Glu-L-Lys-D-Ala-D-Ala)-diphospho-undecaprenol. UDPMurNAc(oyl-L-Ala-D-gamma-Glu-L-Lys-D-Ala-D-Ala) + di-trans,poly-cis-Undecaprenyl phosphate <=> UMP + MurAc(oyl-L-Ala-D-gamma-Glu-L-Lys-D-Ala-D-Ala)-diphospho-undecaprenol (R05629, EC 2.7.8.13). Catalysed by phospho-N-acetylmuramoyl-pentapeptide-transferase: OXB_1956.
- MurAc(oyl-L-Ala-D-gamma-Glu-L-Lys-D-Ala-D-Ala)-diphospho-undecaprenol <=> Undecaprenyl-diphospho-N-acetylmuramoyl-(N-acetylglucosamine)-L-alanyl-gamma-D-glutamyl-L-lysyl-D-alanyl-D-alanine. MurAc(oyl-L-Ala-D-gamma-Glu-L-Lys-D-Ala-D-Ala)-diphospho-undecaprenol + UDP-N-acetyl-alpha-D-glucosamine <=> Undecaprenyl-diphospho-N-acetylmuramoyl-(N-acetylglucosamine)-L-alanyl-gamma-D-glutamyl-L-lysyl-D-alanyl-D-alanine + UDP (R05662, EC 2.4.1.227). Catalysed by UDP-N-acetylglucosamine--N-acetylmuramyl-(pentapeptide) pyrophosphoryl-undecaprenol N-acetylglucosamine transferase: OXB_2540.
- Undecaprenyl-diphospho-N-acetylmuramoyl-(N-acetylglucosamine)-L-alanyl-gamma-D-glutamyl-L-lysyl-D-alanyl-D-alanine <=> Undecaprenyl-diphospho-N-acetylmuramoyl-(N-acetylglucosamine)-L-alanyl-gamma-D-glutamyl-L-lysyl-(L-alanyl)-D-alanyl-D-alanine. L-Alanyl-tRNA + Undecaprenyl-diphospho-N-acetylmuramoyl-(N-acetylglucosamine)-L-alanyl-gamma-D-glutamyl-L-lysyl-D-alanyl-D-alanine <=> tRNA(Ala) + Undecaprenyl-diphospho-N-acetylmuramoyl-(N-acetylglucosamine)-L-alanyl-gamma-D-glutamyl-L-lysyl-(L-alanyl)-D-alanyl-D-alanine (R08779, EC 2.3.2.10). Catalysed by serine/alanine adding enzyme: OXB_0272.
- XTP <=> Xanthosine 5'-phosphate. XTP + H2O <=> Xanthosine 5'-phosphate + Diphosphate (R02720, EC 3.6.1.66). Catalysed by XTP/dITP diphosphohydrolase: OXB_3191.
- Pantetheine <=> Pantetheine 4'-phosphate. ATP + Pantetheine <=> ADP + Pantetheine 4'-phosphate (R02971, EC 2.7.1.33). Catalysed by type III pantothenate kinase: OXB_1043.
- Vinylacetyl-CoA <=> Crotonoyl-CoA (R03031, EC 5.3.3.3). Catalysed by 4-hydroxybutyryl-CoA dehydratase / vinylacetyl-CoA-Delta-isomerase: OXB_3219.
- UDP-N-acetylmuramoyl-L-alanine <=> UDP-N-acetylmuramate. ATP + UDP-N-acetylmuramate + L-Alanine <=> ADP + Orthophosphate + UDP-N-acetylmuramoyl-L-alanine (R03193, EC 6.3.2.8). Catalysed by UDP-N-acetylmuramate--alanine ligase: OXB_3319.
- O-Acetyl-L-homoserine <=> L-Cystathionine. O-Acetyl-L-homoserine + L-Cysteine <=> L-Cystathionine + Acetate (R03217, EC 2.5.1.48). Catalysed by cystathionine gamma-synthase: OXB_0366.
- 4-Trimethylammoniobutanal <=> 4-Trimethylammoniobutanoate. 4-Trimethylammoniobutanal + NAD+ + H2O <=> 4-Trimethylammoniobutanoate + NADH + H+ (R03283, EC 1.2.1.3). Catalysed by aldehyde dehydrogenase (NAD+): OXB_0397, OXB_0451, OXB_0591, OXB_1200, OXB_1856, OXB_3173, OXB_3335, OXB_3499.
- 3-Hydroxyphenylacetate <=> 3,4-Dihydroxyphenylacetate. 3-Hydroxyphenylacetate + Oxygen + NADH + H+ <=> 3,4-Dihydroxyphenylacetate + NAD+ + H2O (R03299, EC 1.14.14.9). Catalysed by 4-hydroxyphenylacetate 3-monooxygenase: OXB_2499, OXB_2686, OXB_3446, OXB_3454; FAD reductase [NAD(P)H]: OXB_0115.
- 2-Carboxy-2,5-dihydro-5-oxofuran-2-acetate <=> 2-Oxo-2,3-dihydrofuran-5-acetate. 2-Carboxy-2,5-dihydro-5-oxofuran-2-acetate <=> 2-Oxo-2,3-dihydrofuran-5-acetate + CO2 (R03470, EC 4.1.1.44). Catalysed by 4-carboxymuconolactone decarboxylase: OXB_2197, OXB_3425.
- 2',3'-Cyclic AMP <=> 3'-AMP. 2',3'-Cyclic AMP + H2O <=> 3'-AMP (R03537, EC 3.1.4.16). Catalysed by 2',3'-cyclic-nucleotide 2'-phosphodiesterase: OXB_2119.
- 2',3'-Cyclic UMP <=> 3'-UMP. 2',3'-Cyclic UMP + H2O <=> 3'-UMP (R03538, EC 3.1.4.16). Catalysed by 2',3'-cyclic-nucleotide 2'-phosphodiesterase: OXB_2119.
- Carbamate <=> Carbamoyl phosphate. ATP + Carbamate <=> ADP + Carbamoyl phosphate (R01395, EC 6.3.5.5). Catalysed by carbamoyl-phosphate synthase large subunit: OXB_1982; carbamoyl-phosphate synthase small subunit: OXB_1981.
- D-Allose 6-phosphate <=> D-Allulose 6-phosphate (R09030, EC 5.3.1.6). Catalysed by ribose 5-phosphate isomerase B: OXB_1430.
- L-Selenocysteine <=> L-Alanine + Hydrogen selenide. L-Selenocysteine + Reduced acceptor <=> Hydrogen selenide + L-Alanine + Acceptor (R03599, EC 4.4.1.16). Catalysed by cysteine desulfurase / selenocysteine lyase: OXB_0069.
- Phylloquinone <=> Phylloquinol. Phylloquinone + NADH + H+ <=> Phylloquinol + NAD+ (R03816, EC 1.6.5.2). Catalysed by NAD(P)H dehydrogenase (quinone): OXB_0760.
- Glutaminyl-tRNA <=> L-Glutamyl-tRNA(Gln). Glutaminyl-tRNA + L-Glutamate + Orthophosphate + ADP <=> L-Glutamyl-tRNA(Gln) + L-Glutamine + ATP + H2O (R03905, EC 6.3.5.7). Catalysed by aspartyl-tRNA(Asn)/glutamyl-tRNA(Gln) amidotransferase subunit A: OXB_0326, OXB_0895, OXB_3132; aspartyl-tRNA(Asn)/glutamyl-tRNA(Gln) amidotransferase subunit B: OXB_0325; aspartyl-tRNA(Asn)/glutamyl-tRNA(Gln) amidotransferase subunit C: OXB_0327.
- L-Glutamyl-tRNA(Gln) <=> L-Glutamate. ATP + L-Glutamate + tRNA(Gln) <=> AMP + Diphosphate + L-Glutamyl-tRNA(Gln) (R03651, EC 6.1.1.24). Catalysed by nondiscriminating glutamyl-tRNA synthetase: OXB_0731.
- 2',3'-Cyclic CMP <=> 3'-CMP. 2',3'-Cyclic CMP + H2O <=> 3'-CMP (R03929, EC 3.1.4.16). Catalysed by 2',3'-cyclic-nucleotide 2'-phosphodiesterase: OXB_2119.
- 3-Hydroxyisovaleryl-CoA <=> 3-Methylcrotonyl-CoA. 3-Hydroxyisovaleryl-CoA <=> 3-Methylcrotonyl-CoA + H2O (R04137, EC 4.2.1.17). Catalysed by enoyl-CoA hydratase: OXB_1198.
- (2S,3S)-3-Hydroxy-2-methylbutanoyl-CoA <=> 2-Methylbut-2-enoyl-CoA. (2S,3S)-3-Hydroxy-2-methylbutanoyl-CoA <=> 2-Methylbut-2-enoyl-CoA + H2O (R04204, EC 4.2.1.17). Catalysed by enoyl-CoA hydratase: OXB_1198.
- 2-Methylbut-2-enoyl-CoA <=> (S)-2-Methylbutanoyl-CoA. (S)-2-Methylbutanoyl-CoA + Acceptor <=> 2-Methylbut-2-enoyl-CoA + Reduced acceptor (R03172, EC 1.3.8.1, 1.3.8.7). Catalysed by butyryl-CoA dehydrogenase: OXB_1403; acyl-CoA dehydrogenase: OXB_1250.
- 4-Hydroxyphenylethanol <=> 4-Hydroxyphenylacetaldehyde. 4-Hydroxyphenylethanol + NAD+ <=> 4-Hydroxyphenylacetaldehyde + NADH + H+ (R04304, EC 1.1.1.90). Catalysed by aryl-alcohol dehydrogenase: OXB_0453.
- 3-(3-Hydroxyphenyl)propanoic acid <=> 3-(2,3-Dihydroxyphenyl)propanoate. 3-(3-Hydroxyphenyl)propanoic acid + Oxygen + NADH + H+ <=> 3-(2,3-Dihydroxyphenyl)propanoate + H2O + NAD+ (R06786, EC 1.14.13.127). Catalysed by 3-(3-hydroxy-phenyl)propionate hydroxylase: OXB_0850.
- 5-Hydroxyindoleacetaldehyde <=> 5-Hydroxyindoleacetate. 5-Hydroxyindoleacetaldehyde + NAD+ + H2O <=> 5-Hydroxyindoleacetate + H+ + NADH (R04903, EC 1.2.1.3). Catalysed by aldehyde dehydrogenase (NAD+): OXB_0397, OXB_0451, OXB_0591, OXB_1200, OXB_1856, OXB_3173, OXB_3335, OXB_3499.
- L-Selenocysteine <=> L-Selenocystathionine. O-Phosphorylhomoserine + L-Selenocysteine <=> L-Selenocystathionine + Orthophosphate (R04944, EC 2.5.1.48). Catalysed by cystathionine gamma-synthase: OXB_0366.
- L-Selenocystathionine <=> Selenohomocysteine. L-Selenocystathionine + H2O <=> Selenohomocysteine + Ammonia + Pyruvate (R04941, EC 4.4.1.13). Catalysed by cysteine-S-conjugate beta-lyase: OXB_0367; cysteine-S-conjugate beta-lyase: OXB_0029.
- Selenohomocysteine <=> L-Selenomethionine. Selenohomocysteine + 5-Methyltetrahydropteroyltri-L-glutamate <=> L-Selenomethionine + Tetrahydropteroyltri-L-glutamate (R09365, EC 2.1.1.13). Catalysed by 5-methyltetrahydrofolate--homocysteine methyltransferase: OXB_0746; methionine synthase / methylenetetrahydrofolate reductase (NADH): OXB_0745.
- L-Selenomethionine <=> Methaneselenol. L-Selenomethionine + H2O <=> Methaneselenol + Ammonia + 2-Oxobutanoate (R04770, EC 4.4.1.11). Catalysed by methionine-gamma-lyase: OXB_1322, OXB_3298.
- L-Selenomethionine <=> Selenomethionyl-tRNA(Met). ATP + L-Selenomethionine + tRNA(Met) <=> AMP + Diphosphate + Selenomethionyl-tRNA(Met) (R04773, EC 6.1.1.10). Catalysed by methionyl-tRNA synthetase: OXB_1014.
- L-Selenocysteine <=> L-Selenocystathionine. O-Succinyl-L-homoserine + L-Selenocysteine <=> L-Selenocystathionine + Succinate (R04946, EC 2.5.1.48). Catalysed by cystathionine gamma-synthase: OXB_0366.
- 2',3'-Cyclic GMP <=> Guanosine 3'-phosphate. 2',3'-Cyclic GMP + H2O <=> Guanosine 3'-phosphate (R05135, EC 3.1.4.16). Catalysed by 2',3'-cyclic-nucleotide 2'-phosphodiesterase: OXB_2119.
- trans-3-Chloroacrylic acid <=> trans-3-Chloroallyl aldehyde. trans-3-Chloroallyl aldehyde + H2O <=> trans-3-Chloroacrylic acid + 2 H+ (R05237, EC 1.2.1.3). Catalysed by aldehyde dehydrogenase (NAD+): OXB_0397, OXB_0451, OXB_0591, OXB_1200, OXB_1856, OXB_3173, OXB_3335, OXB_3499.
- trans-3-Chloroallyl aldehyde <=> trans-3-Chloro-2-propene-1-ol. trans-3-Chloro-2-propene-1-ol + NAD+ <=> trans-3-Chloroallyl aldehyde + NADH + H+ (R05233, EC 1.1.1.1). Catalysed by S-(hydroxymethyl)glutathione dehydrogenase / alcohol dehydrogenase: OXB_0569; alcohol dehydrogenase, propanol-preferring: OXB_2387.
- cis-3-Chloroacrylic acid <=> cis-3-Chloroallyl aldehyde. cis-3-Chloroallyl aldehyde + H2O <=> cis-3-Chloroacrylic acid + 2 H+ (R05238, EC 1.2.1.3). Catalysed by aldehyde dehydrogenase (NAD+): OXB_0397, OXB_0451, OXB_0591, OXB_1200, OXB_1856, OXB_3173, OXB_3335, OXB_3499.
- cis-3-Chloroallyl aldehyde <=> cis-3-Chloro-2-propene-1-ol. cis-3-Chloro-2-propene-1-ol + NAD+ <=> cis-3-Chloroallyl aldehyde + NADH + H+ (R05234, EC 1.1.1.1). Catalysed by S-(hydroxymethyl)glutathione dehydrogenase / alcohol dehydrogenase: OXB_0569; alcohol dehydrogenase, propanol-preferring: OXB_2387.
- Chloroacetic acid <=> Chloroacetaldehyde. Chloroacetaldehyde + NAD+ + H2O <=> Chloroacetic acid + NADH + H+ (R05286, EC 1.2.1.3). Catalysed by aldehyde dehydrogenase (NAD+): OXB_0397, OXB_0451, OXB_0591, OXB_1200, OXB_1856, OXB_3173, OXB_3335, OXB_3499.
- Chloroacetic acid <=> Glycolate. Chloroacetic acid + H2O <=> Glycolate + Hydrochloric acid (R05287, EC 3.8.1.2). Catalysed by 2-haloacid dehalogenase: OXB_2199.
- Adipyl-CoA <=> 5-Carboxy-2-pentenoyl-CoA. Adipyl-CoA + FAD <=> 5-Carboxy-2-pentenoyl-CoA + FADH2 (R06943, EC 1.3.99.-). Catalysed by acyl-CoA dehydrogenase: OXB_1166.
- 4-Chlorocatechol <=> 5-Chloro-2-hydroxymuconic semialdehyde. 4-Chlorocatechol + Oxygen <=> 5-Chloro-2-hydroxymuconic semialdehyde (R05406, EC 1.13.11.2). Catalysed by catechol 2,3-dioxygenase: OXB_0861.
- L-Allothreonine <=> Glycine. L-Allothreonine <=> Glycine + Acetaldehyde (R06171, EC 4.1.2.48). Catalysed by threonine aldolase: OXB_0135.
- (R,R)-Tartaric acid <=> 2-Hydroxy-3-oxosuccinate. (R,R)-Tartaric acid + NAD+ <=> 2-Hydroxy-3-oxosuccinate + NADH + H+ (R06180, EC 1.1.1.93). Catalysed by tartrate dehydrogenase/decarboxylase / D-malate dehydrogenase: OXB_0593.
- (R)-Lipoate <=> Lipoyl-AMP. ATP + (R)-Lipoate <=> Diphosphate + Lipoyl-AMP (R07770, EC 6.3.1.20). Catalysed by lipoate---protein ligase: OXB_1667.
- 4-Fluorocatechol <=> 3-Fluoro-cis,cis-muconate. 4-Fluorocatechol + Oxygen <=> 3-Fluoro-cis,cis-muconate (R08115, EC 1.13.11.1). Catalysed by catechol 1,2-dioxygenase: OXB_2685.
- 3-Fluoro-cis,cis-muconate <=> 4-Fluoromuconolactone (R08116, EC 5.5.1.1). Catalysed by muconate cycloisomerase: OXB_2692.
- FADH2 <=> FAD. FAD + NADPH + H+ <=> FADH2 + NADP+ (R09520, EC 1.5.1.45). Catalysed by FAD reductase [NAD(P)H]: OXB_0115.
- FADH2 <=> FAD. FADH2 + NAD+ <=> FAD + NADH + H+ (R09748, EC 1.5.1.45). Catalysed by FAD reductase [NAD(P)H]: OXB_0115.
- (S)-2-Aminobutanoate <=> 2-Oxobutanoate. (S)-2-Aminobutanoate + 2-Oxoglutarate <=> 2-Oxobutanoate + L-Glutamate (R10991, EC 2.6.1.42). Catalysed by branched-chain amino acid aminotransferase: OXB_2266.
- (R)-Lipoate <=> Enzyme N6-(lipoyl)lysine. ATP + (R)-Lipoate + [Lipoyl-carrier protein]-L-lysine <=> Protein N6-(lipoyl)lysine + AMP + Diphosphate (R11143, EC 6.3.1.20). Catalysed by lipoate---protein ligase: OXB_1667.
- Acyl-[acyl-carrier protein] <=> Acyl phosphate. Acyl-[acyl-carrier protein] + Orthophosphate <=> Acyl phosphate + Acyl-carrier protein (R12240, EC 2.3.1.274). Catalysed by phosphate acyltransferase: OXB_2010.
- (R)-Lipoate <=> Lipoylprotein. ATP + (R)-Lipoate + Glycine cleavage system H <=> Lipoylprotein + AMP + Diphosphate (R12433, EC 6.3.1.20). Catalysed by lipoate---protein ligase: OXB_1667.
- Dihydrolipoate <=> Dihydrolipoyl-AMP. ATP + Dihydrolipoate <=> Dihydrolipoyl-AMP + Diphosphate (R12434). Catalysed by lipoate---protein ligase: OXB_1667.
- Acyl-[acyl-carrier protein] + Malonyl-[acyl-carrier protein] <=> 3-Oxoacyl-[acyl-carrier protein] + CO2 + Acyl-carrier protein (R02768, EC 2.3.1.179). Catalysed by 3-oxoacyl-[acyl-carrier-protein] synthase II: OXB_1799.

Other genes on the map
- OXB_1437: ATP synthase subunit a [K02108]
- OXB_1439: ATP synthase subunit b [K02109]
- OXB_1438: ATP synthase subunit c [K02110]
- OXB_1441: ATP synthase subunit alpha [K02111; EC 7.1.2.2, 7.2.2.1]
- OXB_1443: ATP synthase F0F1 subunit beta [K02112; EC 7.1.2.2, 7.2.2.1]
- OXB_1440: ATP synthase subunit delta [K02113]
- OXB_1444: ATP synthase F1, epsilon subunit [K02114]
- OXB_1442: F0F1 ATP synthase subunit gamma [K02115]
- OXB_1643: cytochrome C oxidase subunit I [K02274; EC 7.1.1.9]
- OXB_1922: cytochrome C oxidase subunit i [K02274; EC 7.1.1.9]
- OXB_1644: cytochrome C oxidase subunit II [K02275; EC 7.1.1.9]
- OXB_1921: heme/copper-type cytochrome/quinol oxidase [K02275; EC 7.1.1.9]
- OXB_1923: heme/copper-type cytochrome/quinol oxidase [K02276; EC 7.1.1.9]
- OXB_1924: cytochrome C oxidase subunit 4b [K02277; EC 7.1.1.9]
- OXB_1646: glucosamine-6-phosphate deaminase [K02564; EC 3.5.99.6]
- OXB_3309: penicillin-binding protein 1f [K03693]
- OXB_0049: NADH dehydrogenase [K03885; EC 1.6.5.9]
- OXB_2353: rieske Fe-S protein [K03886; EC 7.1.1.8]
- OXB_2354: cytochrome b6 [K03887; EC 7.1.1.8]
- OXB_2355: menaquinol-cytochrome c reductase cytochrome b/c [K03888; EC 7.1.1.8]
- OXB_2373: penicillin-binding protein 1a/1b [K05366; EC 2.4.99.28, 3.4.16.4]
- OXB_0982: D-alanyl-D-alanine carboxypeptidase [K07258; EC 3.4.16.4]
- OXB_2308: serine-type d-Ala-d-Ala carboxypeptidase [K07258; EC 3.4.16.4]
- OXB_2261: D-alanyl-D-alanine carboxypeptidase [K07259; EC 3.4.16.4, 3.4.21.-]
- OXB_0490: D-alanyl-D-alanine carboxypeptidase [K07260; EC 3.4.17.14]
- OXB_1955: cell division protein ftsi [K08384]
- OXB_1954: penicillin-binding protein [K08724]
- OXB_3392: aspartate/tyrosine/aromatic aminotransferase [K08969; EC 2.6.1.117]
- OXB_2424: thiosulfate dehydrogenase (quinone) large subunit [K16937; EC 1.8.5.2]
- OXB_0033: penicillin-binding protein [K18770; EC 2.4.99.28, 3.4.16.4]
- OXB_1388: membrane carboxypeptidase [K21464; EC 2.4.99.28, 3.4.16.4]
- OXB_2904: penicillin-binding protein 2a [K21465]
- OXB_1785: 2-keto-4-pentenoate hydratase [K29029; EC 5.3.2.2]

Modules complete in this genome
- Lysine biosynthesis, DAP dehydrogenase pathway, aspartate => lysine (M00526)
- Valine/isoleucine biosynthesis, pyruvate => valine / 2-oxobutanoate => isoleucine (M00019)
- Serine biosynthesis, glycerate-3P => serine (M00020)
- Cysteine biosynthesis, serine => cysteine (M00021)
- Shikimate pathway, phosphoenolpyruvate + erythrose-4P => chorismate (M00022)
- Riboflavin biosynthesis, plants and bacteria, GTP => riboflavin/FMN/FAD (M00125)
- Tetrahydrofolate biosynthesis, GTP => THF (M00126)
- C10-C20 isoprenoid biosynthesis, bacteria (M00364)
- Ornithine biosynthesis, glutamate => ornithine (M00028)
- Guanine ribonucleotide biosynthesis, IMP => GDP,GTP (M00050)
- Pyrimidine ribonucleotide biosynthesis, UMP => UDP/UTP,CDP/CTP (M00052)
- Ectoine biosynthesis, aspartate => ectoine (M00033)
- beta-Oxidation, acyl-CoA synthesis (M00086)
- Polyamine biosynthesis, arginine => agmatine => putrescine => spermidine (M00133)
- Citrate cycle, first carbon oxidation, oxaloacetate => 2-oxoglutarate (M00010)
- Citrate cycle, second carbon oxidation, 2-oxoglutarate => oxaloacetate (M00011)
- Glyoxylate cycle (M00012)
- Glycolysis, core module involving three-carbon compounds (M00002)
- Gluconeogenesis, oxaloacetate => fructose-6P (M00003)
- PRPP biosynthesis, ribose-5P => PRPP (M00005)
- NAD biosynthesis, aspartate => quinolinate => NAD (M00115)
- Pantothenate biosynthesis, valine/L-aspartate => pantothenate (M00119)
- Pentose phosphate pathway, non-oxidative phase, fructose-6P => ribose-5P (M00007)
- Citrate cycle (TCA cycle, Krebs cycle) (M00009)
- Proline biosynthesis, glutamate => proline (M00015)
- Methionine biosynthesis, aspartate => homoserine => methionine (M00017)
- Threonine biosynthesis, aspartate => homoserine => threonine (M00018)
- Coenzyme A biosynthesis, pantothenate => CoA (M00120)
- Cobalamin biosynthesis, cobyrinate a,c-diamide => cobalamin (M00122)
- Biotin biosynthesis, pimeloyl-ACP/CoA => biotin (M00123)
- C5 isoprenoid biosynthesis, non-mevalonate pathway (M00096)
- Assimilatory sulfate reduction, sulfate => H2S (M00176)
- Cytochrome bc1 complex respiratory unit (M00151)
- Cytochrome c oxidase, prokaryotes (M00155)
- Glycine cleavage system (M00621)
- Cytochrome aa3-600 menaquinol oxidase (M00416)
- Isoleucine biosynthesis, threonine => 2-oxobutanoate => isoleucine (M00570)
- F-type ATPase, prokaryotes and chloroplasts (M00157)
- Biotin biosynthesis, BioW pathway, pimelate => pimeloyl-CoA => biotin (M00577)
- Phosphate acetyltransferase-acetate kinase pathway, acetyl-CoA => acetate (M00579)
- Leucine biosynthesis, 2-oxoisovalerate => 2-oxoisocaproate (M00432)
- Fatty acid biosynthesis, initiation (M00082)
- Fatty acid biosynthesis, elongation (M00083)
- Pyruvate oxidation, pyruvate => acetyl-CoA (M00307)
- beta-Oxidation (M00087)
- Phosphatidylethanolamine (PE) biosynthesis, PA => PS => PE (M00093)
- Arginine biosynthesis, ornithine => arginine (M00844)
- Siroheme biosynthesis, glutamyl-tRNA => siroheme (M00846)
- Lipoic acid biosynthesis, animals and bacteria, octanoyl-ACP => dihydrolipoyl-H => dihydrolipoyl-E2 (M00883)
- Molybdenum cofactor biosynthesis, GTP => molybdenum cofactor (M00880)
- Proline degradation, proline => glutamate (M00970)
- Proline metabolism (M00972)
- Heme biosynthesis, bacteria, glutamyl-tRNA => coproporphyrin III => heme (M00926)
- Thiamine salvage pathway, HMP/HET => TMP (M00899)
- UDP-ManNAcA biosynthesis, UDP-GlcNAc => UDP-ManNAcA (M01014)

Related pathways
- Glycolysis / Gluconeogenesis; Citrate cycle (TCA cycle); Pentose phosphate pathway; Pentose and glucuronate interconversions; Fructose and mannose metabolism; Galactose metabolism; Fatty acid biosynthesis; Fatty acid degradation; Mycolic acid biosynthesis; Steroid biosynthesis; Ubiquinone and other terpenoid-quinone biosynthesis; Oxidative phosphorylation; Arginine biosynthesis; Purine metabolism; Pyrimidine metabolism; Alanine, aspartate and glutamate metabolism; Glycine, serine and threonine metabolism; Monobactam biosynthesis; Cysteine and methionine metabolism; Valine, leucine and isoleucine degradation; Valine, leucine and isoleucine biosynthesis; Lysine biosynthesis; Lysine degradation; Arginine and proline metabolism; Carbapenem biosynthesis; Histidine metabolism; Tyrosine metabolism; Phenylalanine metabolism; Chlorocyclohexane and chlorobenzene degradation; Benzoate degradation; Fluorobenzoate degradation; Tryptophan metabolism; Phenylalanine, tyrosine and tryptophan biosynthesis; Novobiocin biosynthesis; beta-Alanine metabolism; Taurine and hypotaurine metabolism; Selenocompound metabolism; Cyanoamino acid metabolism; D-Amino acid metabolism; Glutathione metabolism; Starch and sucrose metabolism; Amino sugar and nucleotide sugar metabolism; Streptomycin biosynthesis; Lipopolysaccharide biosynthesis; O-Antigen nucleotide sugar biosynthesis; O-Antigen repeat unit biosynthesis; Exopolysaccharide biosynthesis; Peptidoglycan biosynthesis; Teichoic acid biosynthesis; Glycerolipid metabolism; Inositol phosphate metabolism; Glycerophospholipid metabolism; alpha-Linolenic acid metabolism; Pyruvate metabolism; Dioxin degradation; Xylene degradation; Toluene degradation; Chloroalkane and chloroalkene degradation; Naphthalene degradation; Aminobenzoate degradation; Glyoxylate and dicarboxylate metabolism; Propanoate metabolism; Styrene degradation; Butanoate metabolism; C5-Branched dibasic acid metabolism; One carbon pool by folate; Methane metabolism; Carbon fixation by Calvin cycle; Other carbon fixation pathways; Thiamine metabolism; Riboflavin metabolism; Vitamin B6 metabolism; Nicotinate and nicotinamide metabolism; Pantothenate and CoA biosynthesis; Biotin metabolism; Lipoic acid metabolism; Folate biosynthesis; Porphyrin metabolism; Terpenoid backbone biosynthesis; Pinene, camphor and geraniol degradation; Sesquiterpenoid and triterpenoid biosynthesis; Nitrogen metabolism; Sulfur metabolism; Caprolactam degradation; Biosynthesis of various plant secondary metabolites
